E_coli_KTE31_388739.3_gf_NN (MGXlab/DNNGIOR): Vitamin B6 metabolism
Organism: an organism or community that the file does not name
6 reactions.
The model file names no subsystems; reactions are grouped by the subsystem or pathway that their identifiers have in BiGG, VMH, KEGG or MetaCyc, so a group may be only a fragment of its pathway.

1. O-Phospho-4-hydroxy-L-threonine:2-oxoglutarate aminotransferase, EC 2.6.1.52
   4-(Phosphonooxy)-threonine + 2-Oxoglutarate ⇌ 2-Oxo-3-hydroxy-4-phosphobutanoate + L-Glutamate  (cytosol)

2. pyridoxine 5'-phosphate synthase, EC 2.6.99.2
   3-Amino-2-oxopropyl phosphate + 1-deoxy-D-xylulose5-phosphate → Pyridoxine phosphate + 2 H2O + Phosphate + H+  (cytosol)

3. Pyridoxine 5-phosphate:oxygen oxidoreductase (deaminating), EC 1.4.3.5
   Pyridoxine phosphate + O2 → Pyridoxal phosphate + H2O2  (cytosol)

4. O-Phospho-4-hydroxy-L-threonine phospho-lyase (adding water), EC 4.2.3.1
   H2O + 4-(Phosphonooxy)-threonine → 4-Hydroxy-L-threonine + Phosphate  (cytosol)

5. NAD-dependent threonine 4-phosphate dehydrogenase, EC 1.1.1.262
   4-(Phosphonooxy)-threonine + NAD ⇌ 2-Amino-3-oxo-4-phosphonooxybutyrate + NADH + H+  (cytosol)

6. Pyridoxamine-5'-phosphate:oxygen oxidoreductase (deaminating), EC 1.4.3.5
   Pyridoxamine phosphate + H2O + O2 → Pyridoxal phosphate + NH3 + H2O2  (cytosol)